585530.3 (emmamglass/ProbioticsAndWomensHealth): Fructose and mannose metabolism
Organism: Brevibacterium mcbrellneri ATCC 49030
8 reactions and 10 genes.
The model file names no subsystems; reactions are grouped by the subsystem or pathway that their identifiers have in BiGG, VMH, KEGG or MetaCyc, so a group may be only a fragment of its pathway.
The model names genes by KEGG entries, such as blut:EW640_00065. These are probably homologs, not this organism's own genes.

- GTP + D-Mannose1-phosphate => GDP-mannose + PPi in the cytosol. Mannose-1-Phosphate Guanylyltransferase (EC 2.7.7.13), encoded by blut:EW640_00065 or cgt:cgR_2694.
- D-fructose-1-phosphate <=> D-Glyceraldehyde + Glycerone-phosphate in the cytosol. D-Fructose 1-phosphate D-glyceraldehyde-3-phosphate-lyase (EC 4.1.2.13), encoded by pacd:EGX94_04900.
- D-Mannose1-phosphate <=> D-mannose-6-phosphate in the cytosol. D-Mannose 6-phosphate 1,6-phosphomutase (EC 5.4.2.8), encoded by bri:FDF13_08165 or blut:EW640_06775.
- D-mannose-6-phosphate <=> 6-O-phosphonato-beta-D-fructofuranose in the cytosol. D-mannose-6-phosphate aldose-ketose-isomerase (EC 5.3.1.8), encoded by blut:EW640_05920.
- PPi + 6-O-phosphonato-beta-D-fructofuranose <=> Phosphate + H+ + 1,6-di-O-phosphonato-beta-D-fructofuranose in the cytosol. Diphosphate:Beta-D-Fructose-6-Phosphate 1-Phosphotransferase (EC 2.7.1.90), encoded by bri:FDF13_00490.
- D-Allose 6-phosphate <=> Allulose 6-phosphate in the cytosol. D-Allose-6-Phosphate Aldose-Ketose-Isomerase (EC 5.3.1.-), encoded by bri:FDF13_09570.
- Levan + H2O <=> D-Fructose in the cytosol. beta-D-Fructan fructohydrolase (EC 3.2.1.80), encoded by marf:CJ739_2575.
- L-Fucose + NAD <=> L-Fucono-1,5-lactone + NADH + H+ in the cytosol. L-fucose:NAD+ 1-oxidoreductase (EC 1.1.1.122), encoded by ase:ACPL_4160.